Cardiolipin Biosynthesis CL(a-13:0/17:0/20:0/a-25:0) (SMP0224274)

Organism: Homo sapiens
Category: Metabolite Pathway / Metabolic

Summary:
Cardiolipin (CL) is an important component of the inner mitochondrial membrane where it constitutes about 20% of the total lipid composition. It is essential for the optimal function of numerous enzymes that are involved in mitochondrial energy metabolism (Wikipedia). Cardiolipin biosynthesis occurs mainly in the mitochondria, but there also exists an alternative synthesis route for CDP-diacylglycerol that takes place in the endoplasmic reticulum. This second route may supplement this pathway. All membrane-localized enzymes are coloured dark green in the image. First, dihydroxyacetone phosphate (or glycerone phosphate) from glycolysis is used by the cytosolic enzyme glycerol-3-phosphate dehydrogenase [NAD(+)] to synthesize sn-glycerol 3-phosphate. Second, the mitochondrial outer membrane enzyme glycerol-3-phosphate acyltransferase esterifies an acyl-group to the sn-1 position of sn-glycerol 3-phosphate to form 1-acyl-sn-glycerol 3-phosphate (lysophosphatidic acid or LPA). Third, the enzyme 1-acyl-sn-glycerol-3-phosphate acyltransferase converts LPA into phosphatidic acid (PA or 1,2-diacyl-sn-glycerol 3-phosphate) by esterifying an acyl-group to the sn-2 position of the glycerol backbone. PA is then transferred to the inner mitochondrial membrane to continue cardiolipin synthesis. Fourth, magnesium-dependent phosphatidate cytidylyltransferase catalyzes the conversion of PA into CDP-diacylglycerol. Fifth, CDP-diacylglycerol--glycerol-3-phosphate 3-phosphatidyltransferase synthesizes phosphatidylglycerophosphate (PGP). Sixth, phosphatidylglycerophosphatase and protein-tyrosine phosphatase dephosphorylates PGP to form phosphatidylglycerol (PG). Last, cardiolipin synthase catalyzes the synthesis of cardiolipin by transferring a phosphatidyl group from a second CDP-diacylglycerol to PG. It requires a divalent metal cation cofactor.

References:
PMID 16678169, PMID 21173190, PMID 22409430, PMID 16460752, PMID 24549054, PMID 7772607, PMID 14702039, PMID 17974005